# Protein export - Enterobacter hormaechei subsp. hoffmannii ECR091
KEGG pathway eclc03060
Organism: Enterobacter hormaechei subsp. hoffmannii ECR091 (Prokaryotes > Bacteria > Enterobacteria > Enterobacter)
Projected from a reference pathway through KEGG orthologs, so not all of it need apply to this organism.
Class: Genetic Information Processing > Folding, sorting and degradation

[Genes]
  secY (ECR091_19945): preprotein translocase subunit SecY [K03076]
  secE (ECR091_01385): preprotein translocase subunit SecE [K03073]
  secG (ECR091_19300): preprotein translocase subunit SecG [K03075]
  secD (ECR091_04820): preprotein translocase subunit SecD [K03072]
  ECR091_04825: preprotein translocase subunit SecF [K03074]
  yajC (ECR091_04815): preprotein translocase subunit YajC [K03210]
  ECR091_00200: membrane protein insertase [K03217]
  secA (ECR091_03685): preprotein translocase subunit SecA [K03070; EC 7.4.2.8]
  ECR091_00945: preprotein translocase subunit SecB [K03071]
  ECR091_03680: SecA regulator SecM [K13301]
  ECR091_16315: signal recognition particle [K03106; EC 3.6.5.4]
  ECR091_20620: cell division protein FtsY [K03110]
  ECR091_01210: preprotein translocase subunit TatA [K03116]
  ECR091_01215: preprotein translocase [K03117]
  ECR091_01220: twin-arginine protein translocation system subunit TatC [K03118]
  tatE (ECR091_06030): preprotein translocase subunit SecE [K03425]
  ECR091_16030: signal peptidase I [K03100; EC 3.4.21.89]
  lspA (ECR091_03395): lipoprotein signal peptidase [K03101; EC 3.4.23.36]
